AGORA2 Shigella flexneri CDC 796 83: Ubiquinone and other terpenoid-quinone biosynthesis
Organism: Shigella flexneri CDC 796 83
23 reactions and 17 genes.

1. oxidoreductase, EC 1.14.13.-
   2-Octaprenyl-3-methyl-6-methoxy-1,4-benzoquinone + NADPH + O2 -> H2O + NADP+ + 2-Octaprenyl-3-methyl-5-hydroxy-6-methoxy-1,4-benzoquinone  (cytosol)
   Genes: 945360.3.4807_16.peg
   MetaNetX MNXR60025

2. 3-demethylubiquinone-9 3-o-methyltransferase, EC 2.1.1.64
   S-Adenosyl-L-methionine + 2-Octaprenyl-3-methyl-5-hydroxy-6-methoxy-1,4-benzoquinone <-> S-Adenosyl-L-homocysteine + Ubiquinone-8  (cytosol)
   Genes: 945360.3.4483_11.peg or 945360.3.4483_11.peg
   MetaNetX MNXR85363

3. S-adenosylmethione:2-demthylmenaquinone methyltransferase (menaquinone 8)
   2-Demethylmenaquinone 8 + S-Adenosyl-L-methionine <-> S-Adenosyl-L-homocysteine + H+ + Menaquinone 8  (cytosol)
   Genes: 945360.3.1590.peg
   MetaNetX MNXR68360

4. S-adenosylmethione:2-demthylmenaquinole methyltransferase (menaquinone 8), EC 2.1.1.163
   2-Demethylmenaquinol 8 + S-Adenosyl-L-methionine -> S-Adenosyl-L-homocysteine + H+ + Menaquinol 8  (cytosol)
   MetaNetX MNXR710

5. Chorismate pyruvate lyase, EC 4.1.3.40
   chorismate -> 4-hydroxybenzoate + Pyruvate  (cytosol)
   Genes: 945360.3.330_1.peg
   MetaNetX MNXR1161

6. Hydroxybenzoate octaprenyltransferase, EC 2.5.1.39
   4-hydroxybenzoate + all-trans-Octaprenyl diphosphate -> 3-Octaprenyl-4-hydroxybenzoate + Diphosphate  (cytosol)
   Genes: 945360.3.331_4.peg
   MetaNetX MNXR55621

7. Octaprenyl-hydroxybenzoate decarboxylase, EC 4.1.1.-
   3-Octaprenyl-4-hydroxybenzoate + H+ -> 2-Octaprenylphenol + CO2  (cytosol)
   Genes: 945360.3.1598_6.peg
   MetaNetX MNXR3978

8. R04987, EC 1.14.13.-
   2-Octaprenylphenol + H+ + NADPH + O2 -> 2-Octaprenyl-6-hydroxyphenol + H2O + NADP+  (cytosol)
   Genes: 945360.3.3256.peg
   MetaNetX MNXR15867

9. 2-octaprenyl-6-hydroxyphenol methylase, EC 2.1.1.222, 2.1.1.64
   2-Octaprenyl-6-hydroxyphenol + S-Adenosyl-L-methionine -> 2-Octaprenyl-6-methoxyphenol + S-Adenosyl-L-homocysteine + H+  (cytosol)
   Genes: 945360.3.4483_11.peg or 945360.3.4483_11.peg
   MetaNetX MNXR3953

10. 2-octaprenyl-6-methoxyphenol hydroxylase, EC 1.14.13.-
   2-Octaprenyl-6-methoxyphenol + O2 -> 2-Octaprenyl-6-methoxy-1,4-benzoquinone + H2O  (cytosol)
   Genes: 945360.3.3255.peg
   MetaNetX MNXR80794

11. 2-octaprenyl-6-methoxyphenol hydroxylase (anaerobic), EC 1.14.13.-
   2-Octaprenyl-6-methoxyphenol + 2 ATP + 3 H2O + NAD+ -> 2-Octaprenyl-6-methoxy-1,4-benzoquinol + 2 ADP + 3 H+ + NADH + 2 phosphate  (cytosol)

12. 2-Octaprenyl-6-methoxy-benzoquinol methylase, EC 2.1.1.201
   2-Octaprenyl-6-methoxy-1,4-benzoquinol + S-Adenosyl-L-methionine -> 2-Octaprenyl-3-methyl-6-methoxy- 1,4-benzoquinol + S-Adenosyl-L-homocysteine + H+  (cytosol)
   MetaNetX MNXR69584

13. 2-Octaprenyl-3-methyl-6-methoxy-1,4-benzoquinol hydroxylase (anaerobic), EC 1.14.13.-
   2-Octaprenyl-3-methyl-6-methoxy- 1,4-benzoquinol + 2 ATP + 3 H2O + NAD+ -> 2-Octaprenyl-3-methyl-5-hydroxy-6-methoxy-1,4-benzoquinol + 2 ADP + 3 H+ + NADH + 2 phosphate  (cytosol)
   MetaNetX MNXR69587

14. 3-Dimethylubiquinonol 3-methyltransferase, EC 2.1.1.64
   2-Octaprenyl-3-methyl-5-hydroxy-6-methoxy-1,4-benzoquinol + S-Adenosyl-L-methionine -> S-Adenosyl-L-homocysteine + H+ + Ubiquinol-8  (cytosol)
   MetaNetX MNXR1632

15. 2-Octaprenylphenol hydroxylase (anaerobic)
   2-Octaprenylphenol + 2 ATP + 3 H2O + NAD+ -> 2-Octaprenyl-6-hydroxyphenol + 2 ADP + 3 H+ + NADH + 2 phosphate  (cytosol)
   MetaNetX MNXR3981

16. isochorismate synthase, EC 5.4.99.6
   chorismate <-> Isochorismate  (cytosol)
   Genes: 945360.3.401.peg
   MetaNetX MNXR3070

17. 2-succinyl-5-enolpyruvyl-6-hydroxy-3-cyclohexene-1-carboxylic-acid synthase, EC 2.2.1.9
   2-Oxoglutarate + H+ + Isochorismate -> 2-Succinyl-5-enolpyruvyl-6-hydroxy-3-cyclohexene-1-carboxylate + CO2  (cytosol)
   Genes: 945360.3.402.peg
   MetaNetX MNXR57284

18. 2-succinyl-6-hydroxy-2,4-cyclohexadiene-1-carboxylate synthase, EC 4.2.99.20
   2-Succinyl-5-enolpyruvyl-6-hydroxy-3-cyclohexene-1-carboxylate -> 2-Succinyl-6-hydroxy-2,4-cyclohexadiene-1-carboxylate + Pyruvate  (cytosol)
   Genes: 945360.3.403.peg
   MetaNetX MNXR57288

19. O-succinylbenzoate-CoA synthase, EC 4.2.1.-
   2-Succinyl-6-hydroxy-2,4-cyclohexadiene-1-carboxylate -> H2O + o-Succinylbenzoate  (cytosol)
   Genes: 945360.3.406.peg
   MetaNetX MNXR4945

20. o-succinylbenzoate-CoA ligase, EC 6.2.1.26
   ATP + CoA + o-Succinylbenzoate -> AMP + Diphosphate + O-Succinylbenzoyl-CoA  (cytosol)
   Genes: 945360.3.407.peg
   MetaNetX MNXR4944

21. naphthoate synthase, EC 4.1.3.36
   O-Succinylbenzoyl-CoA -> CoA + 1,4-Dihydroxy-2-naphthoate  (cytosol)
   Genes: 945360.3.404.peg or 945360.3.405.peg
   MetaNetX MNXR3857

22. 1,4-dihydroxy-2-naphthoate octaprenyltransferase
   1,4-Dihydroxy-2-naphthoate + all-trans-Octaprenyl diphosphate -> 2-Demethylmenaquinone 8 + CO2 + H+ + Diphosphate  (cytosol)
   Genes: 945360.3.2844.peg

23. 1,4-dihydroxy-2-naphthoyl-CoA hydrolase
   1,4-Dihydroxy-2-naphthoyl-CoA + H2O -> CoA + 1,4-Dihydroxy-2-naphthoate + H+  (cytosol)
   Genes: 945360.3.3373.peg

Genes: 945360.3.4807_16.peg, 945360.3.3255.peg, 945360.3.1590.peg, 945360.3.330_1.peg, 945360.3.2844.peg, 945360.3.4483_11.peg, 945360.3.331_4.peg, 945360.3.401.peg, 945360.3.3373.peg, 945360.3.3256.peg, 945360.3.404.peg, 945360.3.405.peg, 945360.3.1598_6.peg, 945360.3.402.peg, 945360.3.403.peg, 945360.3.407.peg, 945360.3.406.peg